Fructose and mannose metabolism in Shigella flexneri 2a str. 2457T
Subsystem of Shigella flexneri 2a str. 2457T_GCF_000007405.1.seed (wupeng1998/PEAR), a genome-scale metabolic model of Shigella flexneri 2a str. 2457T. It holds 18 reactions and 20 genes.
The model file names no subsystems; reactions are grouped by the subsystem or pathway that their identifiers have in BiGG, VMH, KEGG or MetaCyc, so a group may be only a fragment of its pathway.

1. Protein-N(pai)-phosphohistidine:sugar N(pai)-phosphotransferase (rxn06578_c0), EC 2.7.1.69
   L-Sorbose + Protein N-pros-phosphohistidine <-> L-Sorbose 1P + Protein histidine  (cytosol)
   Genes: WP_000245638.1 or WP_000437890.1 or WP_001027853.1 or WP_000406926.1 or WP_000406302.1

2. rxn02313 (rxn02313_c0), EC 1.1.1.-
   NADPH + H+ + L-Sorbose 1P <-> NADP + Sorbitol 6-phosphate  (cytosol)
   Genes: WP_000858578.1

3. D-sorbitol-6-phosphate:NAD 2-oxidoreductase (rxn03886_c0), EC 1.1.1.140
   NAD + Sorbitol 6-phosphate <-> NADH + H+ + D-fructose-6-phosphate  (cytosol)
   Genes: WP_001077344.1 or WP_001195431.1

4. ATP:D-fructose-1-phosphate 6-phosphotransferase (rxn01492_c0), EC 2.7.1.56
   ATP + D-fructose-1-phosphate -> ADP + H+ + D-fructose-1,6-bisphosphate  (cytosol)
   Genes: WP_000091263.1

5. L-Fuculose-1-phosphate lactaldehyde-lyase (rxn01620_c0), EC 4.1.2.17
   L-Fuculose1-phosphate <-> Glycerone-phosphate + L-Lactaldehyde  (cytosol)
   Genes: WP_000440781.1

6. D-Fructose 1-phosphate D-glyceraldehyde-3-phosphate-lyase (rxn01870_c0), EC 4.1.2.13
   D-fructose-1-phosphate <-> Glycerone-phosphate + D-Glyceraldehyde  (cytosol)
   Genes: WP_000034372.1

7. L-Rhamnulose-1-phosphate lactaldehyde-lyase (rxn01621_c0), EC 4.1.2.19
   L-Rhamnulose 1-phosphate <-> Glycerone-phosphate + L-Lactaldehyde  (cytosol)
   Genes: WP_227804347.1

8. GDP-L-fucose:NADP+ 4-oxidoreductase (3,5-epimerizing) (rxn03962_c0), EC 1.1.1.271
   NADP + GDP-L-fucose <-> NADPH + H+ + GDP-4-dehydro-D-rhamnose  (cytosol)
   Genes: WP_000043580.1

9. L-fucose aldose-ketose-isomerase (rxn02263_c0), EC 5.3.1.25, 5.3.1.3
   L-Fucose <-> L-Fuculose  (cytosol)
   Genes: WP_000724153.1

10. L-Rhamnose ketol-isomerase (rxn01761_c0), EC 5.3.1.14
   L-Rhamnose <-> L-Rhamnulose  (cytosol)
   Genes: WP_000211506.1

11. ATP:L-rhamnulose 1-phosphotransferase (rxn02161_c0), EC 2.7.1.5
   ATP + L-Rhamnulose -> ADP + H+ + L-Rhamnulose 1-phosphate  (cytosol)
   Genes: WP_000144088.1

12. L-Rhamnose ketol-isomerase (rxn15337_c0), EC 5.3.1.14
   beta-L-Rhamnose <-> L-Rhamnulose  (cytosol)
   Genes: WP_000211506.1

13. L-Rhamnose ketol-isomerase (rxn15338_c0), EC 5.3.1.14
   alpha-L-Rhamnose <-> L-Rhamnulose  (cytosol)
   Genes: WP_000211506.1

14. D-Mannose 6-phosphate 1,6-phosphomutase (rxn01329_c0), EC 5.4.2.8
   D-mannose-6-phosphate <-> D-Mannose1-phosphate  (cytosol)
   Genes: WP_005049180.1

15. GDP-mannose mannophosphohydrolase (rxn00639_c0), EC 3.6.1.-, 3.6.1.21
   H2O + GDP-mannose <-> 2 H+ + GMP + D-Mannose1-phosphate  (cytosol)
   Genes: WP_001325569.1

16. GDP:D-mannose-1-phosphate guanylyltransferase (rxn00640_c0), EC 2.7.7.22
   GDP + D-Mannose1-phosphate -> Phosphate + GDP-mannose  (cytosol)
   Genes: WP_000079297.1

17. GDP-mannose 4,6-hydro-lyase (GDP-4-dehydro-6-deoxy-D-mannose-forming) (rxn00642_c0), EC 4.2.1.47
   GDP-mannose -> H2O + GDP-4-dehydro-D-rhamnose  (cytosol)
   Genes: WP_000048190.1

18. D-mannose-6-phosphate aldose-ketose-isomerase (rxn15270_c0), EC 5.3.1.8
   D-mannose-6-phosphate -> 6-O-phosphonato-beta-D-fructofuranose  (cytosol)

Genes: WP_000048190.1, WP_000245638.1, WP_000437890.1, WP_001027853.1, WP_000406926.1, WP_000406302.1, WP_000091263.1, WP_000440781.1, WP_000144088.1, WP_001325569.1, WP_001077344.1, WP_001195431.1, WP_000858578.1, WP_000034372.1, WP_000079297.1, WP_000043580.1, WP_000724153.1, WP_000211506.1, WP_227804347.1, WP_005049180.1